A KEGG organism pathway
Organism: Polycladomyces abyssicola (Prokaryotes > Bacteria > Bacilli > Polycladomyces) (part 1 of 3)
Derived from the reference map by orthology, which does not show that the pathway is active here.

## Reaction sequence 1
Step 1: Pyruvate <=> (S)-2-Acetolactate. (S)-2-Acetolactate + CO2 <=> 2 Pyruvate (R00226, EC 2.2.1.6). Catalysed by acetolactate synthase I/II/III large subunit: ilvB (JIR001_09020); acetolactate synthase I/III small subunit: ilvH (JIR001_09030).
Step 2: (S)-2-Acetolactate <=> 3-Hydroxy-3-methyl-2-oxobutanoic acid (R05071, EC 1.1.1.86). Catalysed by ketol-acid reductoisomerase: ilvC (JIR001_09040).
Step 3: 3-Hydroxy-3-methyl-2-oxobutanoic acid <=> (R)-2,3-Dihydroxy-3-methylbutanoate. (R)-2,3-Dihydroxy-3-methylbutanoate + NADP+ <=> 3-Hydroxy-3-methyl-2-oxobutanoic acid + NADPH + H+ (R04440, EC 1.1.1.86). Catalysed by ketol-acid reductoisomerase: ilvC.
Alternative to steps 2-3: (S)-2-Acetolactate => (R)-2,3-Dihydroxy-3-methylbutanoate. (R)-2,3-Dihydroxy-3-methylbutanoate + NADP+ <=> (S)-2-Acetolactate + NADPH + H+ (R04439, EC 1.1.1.86). Catalysed by ketol-acid reductoisomerase: ilvC.
Step 4: (R)-2,3-Dihydroxy-3-methylbutanoate <=> 3-Methyl-2-oxobutanoic acid. (R)-2,3-Dihydroxy-3-methylbutanoate <=> 3-Methyl-2-oxobutanoic acid + H2O (R04441, EC 4.2.1.9). Catalysed by dihydroxy-acid dehydratase: ilvD_1 (JIR001_09010), ilvD_2 (JIR001_13530).
Step 5: 3-Methyl-2-oxobutanoic acid <=> L-Valine. L-Valine + 2-Oxoglutarate <=> 3-Methyl-2-oxobutanoic acid + L-Glutamate (R01214, EC 2.6.1.42). Catalysed by branched-chain amino acid aminotransferase: ilvE (JIR001_10660).
Step 6: New starting compound: 2-Oxobutanoate <=> (S)-2-Aceto-2-hydroxybutanoate. Pyruvate + 2-Oxobutanoate <=> (S)-2-Aceto-2-hydroxybutanoate + CO2 (R08648, EC 2.2.1.6). Catalysed by acetolactate synthase I/II/III large subunit: ilvB; acetolactate synthase I/III small subunit: ilvH.
Step 7: (S)-2-Aceto-2-hydroxybutanoate <=> (R)-3-Hydroxy-3-methyl-2-oxopentanoate (R05069, EC 1.1.1.86). Catalysed by ketol-acid reductoisomerase: ilvC.
Step 8: (R)-3-Hydroxy-3-methyl-2-oxopentanoate <=> (R)-2,3-Dihydroxy-3-methylpentanoate. (R)-2,3-Dihydroxy-3-methylpentanoate + NADP+ <=> (R)-3-Hydroxy-3-methyl-2-oxopentanoate + NADPH + H+ (R05068, EC 1.1.1.86). Catalysed by ketol-acid reductoisomerase: ilvC.
Step 9: (R)-2,3-Dihydroxy-3-methylpentanoate <=> (S)-3-Methyl-2-oxopentanoic acid. (R)-2,3-Dihydroxy-3-methylpentanoate <=> (S)-3-Methyl-2-oxopentanoic acid + H2O (R05070, EC 4.2.1.9). Catalysed by dihydroxy-acid dehydratase: ilvD_1, ilvD_2.
Step 10: (S)-3-Methyl-2-oxopentanoic acid <=> L-Isoleucine. L-Isoleucine + 2-Oxoglutarate <=> (S)-3-Methyl-2-oxopentanoic acid + L-Glutamate (R02199, EC 2.6.1.42). Catalysed by branched-chain amino acid aminotransferase: ilvE.

## Reaction sequence 2
Step 1: D-Glyceraldehyde 3-phosphate + Pyruvate <=> 1-Deoxy-D-xylulose 5-phosphate. Pyruvate + D-Glyceraldehyde 3-phosphate <=> 1-Deoxy-D-xylulose 5-phosphate + CO2 (R05636, EC 2.2.1.7). Catalysed by 1-deoxy-D-xylulose-5-phosphate synthase: dxs (JIR001_13830).
Step 2: 1-Deoxy-D-xylulose 5-phosphate <=> 2-C-Methyl-D-erythritol 4-phosphate. 2-C-Methyl-D-erythritol 4-phosphate + NADP+ <=> 1-Deoxy-D-xylulose 5-phosphate + NADPH + H+ (R05688, EC 1.1.1.267). Catalysed by 1-deoxy-D-xylulose-5-phosphate reductoisomerase: dxr1 (JIR001_18550).
Step 3: 2-C-Methyl-D-erythritol 4-phosphate <=> 4-(Cytidine 5'-diphospho)-2-C-methyl-D-erythritol. 2-C-Methyl-D-erythritol 4-phosphate + CTP <=> 4-(Cytidine 5'-diphospho)-2-C-methyl-D-erythritol + Diphosphate (R05633, EC 2.7.7.60). Catalysed by 2-C-methyl-D-erythritol 4-phosphate cytidylyltransferase: JIR001_01490.
Step 4: 4-(Cytidine 5'-diphospho)-2-C-methyl-D-erythritol <=> 2-Phospho-4-(cytidine 5'-diphospho)-2-C-methyl-D-erythritol. 4-(Cytidine 5'-diphospho)-2-C-methyl-D-erythritol + ATP <=> 2-Phospho-4-(cytidine 5'-diphospho)-2-C-methyl-D-erythritol + ADP (R05634, EC 2.7.1.148). Catalysed by 4-diphosphocytidyl-2-C-methyl-D-erythritol kinase: ispE (JIR001_00620).
Step 5: 2-Phospho-4-(cytidine 5'-diphospho)-2-C-methyl-D-erythritol <=> 2-C-Methyl-D-erythritol 2,4-cyclodiphosphate. 2-Phospho-4-(cytidine 5'-diphospho)-2-C-methyl-D-erythritol <=> 2-C-Methyl-D-erythritol 2,4-cyclodiphosphate + CMP (R05637, EC 4.6.1.12). Catalysed by 2-C-methyl-D-erythritol 2,4-cyclodiphosphate synthase: ispF (JIR001_01500).
Step 6: 2-C-Methyl-D-erythritol 2,4-cyclodiphosphate <=> 1-Hydroxy-2-methyl-2-butenyl 4-diphosphate. 2-C-Methyl-D-erythritol 2,4-cyclodiphosphate + 2 Reduced ferredoxin <=> 1-Hydroxy-2-methyl-2-butenyl 4-diphosphate + H2O + 2 Oxidized ferredoxin (R08689, EC 1.17.7.1). Catalysed by (E)-4-hydroxy-3-methylbut-2-enyl-diphosphate synthase: ispG (JIR001_21100). Alternatively: 1-Hydroxy-2-methyl-2-butenyl 4-diphosphate + H2O + Oxidized flavodoxin <=> 2-C-Methyl-D-erythritol 2,4-cyclodiphosphate + Reduced flavodoxin (R10859, EC 1.17.7.3). Catalysed by (E)-4-hydroxy-3-methylbut-2-enyl-diphosphate synthase: ispG.
Step 7: 1-Hydroxy-2-methyl-2-butenyl 4-diphosphate <=> Isopentenyl diphosphate. 1-Hydroxy-2-methyl-2-butenyl 4-diphosphate + 2 Reduced ferredoxin + 2 H+ <=> Isopentenyl diphosphate + 2 Oxidized ferredoxin + H2O (R05884, EC 1.17.7.4). Catalysed by 4-hydroxy-3-methylbut-2-en-1-yl diphosphate reductase: ispH (JIR001_28380).
Step 8: Isopentenyl diphosphate <=> Dimethylallyl diphosphate (R01123, EC 5.3.3.2). Catalysed by isopentenyl-diphosphate Delta-isomerase: fni (JIR001_11990).

## Reaction sequence 3
Step 1: Phosphoenolpyruvate + D-Erythrose 4-phosphate <=> 2-Dehydro-3-deoxy-D-arabino-heptonate 7-phosphate. Phosphoenolpyruvate + D-Erythrose 4-phosphate + H2O <=> 2-Dehydro-3-deoxy-D-arabino-heptonate 7-phosphate + Orthophosphate (R01826, EC 2.5.1.54). Catalysed by 3-deoxy-7-phosphoheptulonate synthase: JIR001_24100; 3-deoxy-7-phosphoheptulonate synthase / chorismate mutase: aroA_2 (JIR001_24630).
Step 2: 2-Dehydro-3-deoxy-D-arabino-heptonate 7-phosphate <=> 3-Dehydroquinate. 2-Dehydro-3-deoxy-D-arabino-heptonate 7-phosphate <=> 3-Dehydroquinate + Orthophosphate (R03083, EC 4.2.3.4). Catalysed by 3-dehydroquinate synthase: aroB (JIR001_15760).
Step 3: 3-Dehydroquinate <=> 3-Dehydroshikimate. 3-Dehydroquinate <=> 3-Dehydroshikimate + H2O (R03084, EC 4.2.1.10). Catalysed by 3-dehydroquinate dehydratase II: aroQ (JIR001_13030).
Step 4: 3-Dehydroshikimate <=> Shikimate. Shikimate + NADP+ <=> 3-Dehydroshikimate + NADPH + H+ (R02413, EC 1.1.1.25). Catalysed by shikimate dehydrogenase: aroE (JIR001_22560).
Step 5: Shikimate <=> Shikimate 3-phosphate. ATP + Shikimate <=> ADP + Shikimate 3-phosphate (R02412, EC 2.7.1.71). Catalysed by shikimate kinase: aroK (JIR001_02500).
Step 6: Shikimate 3-phosphate <=> 5-O-(1-Carboxyvinyl)-3-phosphoshikimate. Phosphoenolpyruvate + Shikimate 3-phosphate <=> Orthophosphate + 5-O-(1-Carboxyvinyl)-3-phosphoshikimate (R03460, EC 2.5.1.19). Catalysed by 3-phosphoshikimate 1-carboxyvinyltransferase: aroA_1 (JIR001_15850).
Step 7: 5-O-(1-Carboxyvinyl)-3-phosphoshikimate <=> Chorismate. 5-O-(1-Carboxyvinyl)-3-phosphoshikimate <=> Chorismate + Orthophosphate (R01714, EC 4.2.3.5). Catalysed by chorismate synthase: aroC1 (JIR001_15750).

## Reaction sequence 4
Step 1: L-Serine <=> O-Phospho-L-serine. ATP + L-Serine <=> ADP + O-Phospho-L-serine (R12344, EC 2.7.1.225). Catalysed by L-serine kinase (ATP) / ParB family transcriptional regulator, heme-responsive regulator: sbnI (JIR001_05160).
Step 2: O-Phospho-L-serine <=> N-[(2S)-2-Amino-2-carboxyethyl]-L-glutamate. O-Phospho-L-serine + L-Glutamate <=> N-[(2S)-2-Amino-2-carboxyethyl]-L-glutamate + Orthophosphate (R11705, EC 2.5.1.140). Catalysed by N-(2-amino-2-carboxyethyl)-L-glutamate synthase: sbnA (JIR001_05090).
Step 3: N-[(2S)-2-Amino-2-carboxyethyl]-L-glutamate <=> L-2,3-Diaminopropanoate. N-[(2S)-2-Amino-2-carboxyethyl]-L-glutamate + NAD+ + H2O <=> 2-Oxoglutarate + L-2,3-Diaminopropanoate + NADH + H+ (R11655, EC 1.5.1.51). Catalysed by N-[(2S)-2-amino-2-carboxyethyl]-L-glutamate dehydrogenase: sbnB (JIR001_05100).
Step 4: L-2,3-Diaminopropanoate + Citrate <=> 2-[(L-Alanin-3-ylcarbamoyl)methyl]-2-hydroxybutanedioate. ATP + L-2,3-Diaminopropanoate + Citrate <=> AMP + Diphosphate + 2-[(L-Alanin-3-ylcarbamoyl)methyl]-2-hydroxybutanedioate (R12308, EC 6.3.2.54). Catalysed by L-2,3-diaminopropanoate---citrate ligase: sbnE (JIR001_05130).
Step 5: 2-[(L-Alanin-3-ylcarbamoyl)methyl]-2-hydroxybutanedioate <=> 2-[(2-Aminoethylcarbamoyl)methyl]-2-hydroxybutanedioate. 2-[(L-Alanin-3-ylcarbamoyl)methyl]-2-hydroxybutanedioate <=> 2-[(2-Aminoethylcarbamoyl)methyl]-2-hydroxybutanedioate + CO2 (R12309, EC 4.1.1.117). Catalysed by 2-[(L-alanin-3-ylcarbamoyl)methyl]-2-hydroxybutanedioate decarboxylase: JIR001_05150.
Step 6: 2-[(2-Aminoethylcarbamoyl)methyl]-2-hydroxybutanedioate <=> 2-[(L-Alanin-3-ylcarbamoyl)methyl]-3-(2-aminoethylcarbamoyl)-2-hydroxypropanoate. ATP + 2-[(2-Aminoethylcarbamoyl)methyl]-2-hydroxybutanedioate + L-2,3-Diaminopropanoate <=> AMP + Diphosphate + 2-[(L-Alanin-3-ylcarbamoyl)methyl]-3-(2-aminoethylcarbamoyl)-2-hydroxypropanoate (R12311, EC 6.3.2.55). Catalysed by 2-[(L-alanin-3-ylcarbamoyl)methyl]-3-(2-aminoethylcarbamoyl)-2-hydroxypropanoate/diaminobutyryl-citryl-ethanolamine synthase: JIR001_05140.
Step 7: 2-[(L-Alanin-3-ylcarbamoyl)methyl]-3-(2-aminoethylcarbamoyl)-2-hydroxypropanoate <=> Staphyloferrin B. ATP + 2-[(L-Alanin-3-ylcarbamoyl)methyl]-3-(2-aminoethylcarbamoyl)-2-hydroxypropanoate + 2-Oxoglutarate <=> AMP + Diphosphate + Staphyloferrin B (R12312, EC 6.3.2.56). Catalysed by staphyloferrin B/achromobactin synthase: JIR001_05110.

## Reaction sequence 5
Step 1: Chorismate <=> Anthranilate. Chorismate + Ammonia <=> Anthranilate + Pyruvate + H2O (R00985, EC 4.1.3.27). Catalysed by anthranilate synthase: JIR001_22240. Alternatively: Chorismate + L-Glutamine <=> Anthranilate + Pyruvate + L-Glutamate (R00986, EC 4.1.3.27). Catalysed by anthranilate synthase: JIR001_22240.
Step 2: Anthranilate <=> N-(5-Phospho-D-ribosyl)anthranilate. N-(5-Phospho-D-ribosyl)anthranilate + Diphosphate <=> Anthranilate + 5-Phospho-alpha-D-ribose 1-diphosphate (R01073, EC 2.4.2.18). Catalysed by anthranilate phosphoribosyltransferase: trpD (JIR001_15780).
Step 3: N-(5-Phospho-D-ribosyl)anthranilate <=> 1-(2-Carboxyphenylamino)-1-deoxy-D-ribulose 5-phosphate (R03509, EC 5.3.1.24). Catalysed by phosphoribosylanthranilate isomerase: trpF (JIR001_15800).
Step 4: 1-(2-Carboxyphenylamino)-1-deoxy-D-ribulose 5-phosphate <=> Indoleglycerol phosphate. 1-(2-Carboxyphenylamino)-1-deoxy-D-ribulose 5-phosphate <=> Indoleglycerol phosphate + CO2 + H2O (R03508, EC 4.1.1.48). Catalysed by indole-3-glycerol phosphate synthase: trpC (JIR001_15790).
Step 5: Indoleglycerol phosphate <=> L-Tryptophan. L-Serine + Indoleglycerol phosphate <=> L-Tryptophan + D-Glyceraldehyde 3-phosphate + H2O (R02722, EC 4.2.1.20). Catalysed by tryptophan synthase alpha chain: trpA (JIR001_15820); tryptophan synthase beta chain: trpB-1 (JIR001_09760), trpB (JIR001_15810).

## Reaction sequence 6
Step 1: Acetyl-CoA + Oxaloacetate <=> Citrate. Citrate + CoA <=> Acetyl-CoA + H2O + Oxaloacetate (R00351, EC 2.3.3.1, 2.3.3.5). Catalysed by citrate synthase: citZ (JIR001_08420), JIR001_24260.
Step 2: Citrate <=> cis-Aconitate. Citrate <=> cis-Aconitate + H2O (R01325, EC 4.2.1.3). Catalysed by aconitate hydratase: citB (JIR001_05010).
Step 3: cis-Aconitate <=> Isocitrate. Isocitrate <=> cis-Aconitate + H2O (R01900, EC 4.2.1.3). Catalysed by aconitate hydratase: citB.
Step 4: Isocitrate <=> Glyoxylate. Isocitrate <=> Succinate + Glyoxylate (R00479, EC 4.1.3.1). Catalysed by isocitrate/methylisocitrate lyase: JIR001_04910.
Step 5: Acetyl-CoA + Glyoxylate <=> (S)-Malate. (S)-Malate + CoA <=> Acetyl-CoA + H2O + Glyoxylate (R00472, EC 2.3.3.9). Catalysed by malate synthase: JIR001_04900, JIR001_13170.
Step 6: (S)-Malate <=> Oxaloacetate. (S)-Malate + NAD+ <=> Oxaloacetate + NADH + H+ (R00342, EC 1.1.1.37). Catalysed by malate dehydrogenase: mdh (JIR001_08440).

## Reaction sequence 7
Step 1: L-Aspartate <=> 4-Phospho-L-aspartate. ATP + L-Aspartate <=> ADP + 4-Phospho-L-aspartate (R00480, EC 2.7.2.4). Catalysed by aspartate kinase: JIR001_09490, dapG (JIR001_18230).
Step 2: 4-Phospho-L-aspartate <=> L-Aspartate 4-semialdehyde. L-Aspartate 4-semialdehyde + Orthophosphate + NADP+ <=> 4-Phospho-L-aspartate + NADPH + H+ (R02291, EC 1.2.1.11). Catalysed by aspartate-semialdehyde dehydrogenase: asd (JIR001_18240).
Step 3: L-Aspartate 4-semialdehyde <=> L-Homoserine. L-Homoserine + NAD+ <=> L-Aspartate 4-semialdehyde + NADH + H+ (R01773, EC 1.1.1.3). Catalysed by homoserine dehydrogenase: JIR001_25810. Alternatively: L-Homoserine + NADP+ <=> L-Aspartate 4-semialdehyde + NADPH + H+ (R01775, EC 1.1.1.3). Catalysed by homoserine dehydrogenase: JIR001_25810.
Step 4: L-Homoserine <=> O-Phospho-L-homoserine. ATP + L-Homoserine <=> ADP + O-Phospho-L-homoserine (R01771, EC 2.7.1.39). Catalysed by homoserine kinase: thrB (JIR001_10640).
Step 5: O-Phospho-L-homoserine <=> L-Threonine. O-Phospho-L-homoserine + H2O <=> L-Threonine + Orthophosphate (R01466, EC 4.2.3.1). Catalysed by threonine synthase: JIR001_06220, thrC (JIR001_10630), JIR001_31150.

## Reaction sequence 8
Step 1: L-Valine <=> 3-Methyl-2-oxobutanoic acid. Reaction R01214 (ilvE), as in step 5 of reaction sequence 1.
Step 2: 3-Methyl-2-oxobutanoic acid <=> 2-Dehydropantoate. 5,10-Methylenetetrahydrofolate + 3-Methyl-2-oxobutanoic acid + H2O <=> Tetrahydrofolate + 2-Dehydropantoate (R01226, EC 2.1.2.11). Catalysed by 3-methyl-2-oxobutanoate hydroxymethyltransferase: JIR001_16130.
Step 3: 2-Dehydropantoate <=> (R)-Pantoate. (R)-Pantoate + NADP+ <=> 2-Dehydropantoate + NADPH + H+ (R02472, EC 1.1.1.169). Catalysed by 2-dehydropantoate 2-reductase: JIR001_04400, panE (JIR001_20460).
Step 4: New starting compound: L-Aspartate <=> beta-Alanine. L-Aspartate <=> beta-Alanine + CO2 (R00489, EC 4.1.1.11). Catalysed by aspartate 1-decarboxylase: panD_1 (JIR001_11880), JIR001_14930, panD_2 (JIR001_16150).
Step 5: (R)-Pantoate + beta-Alanine <=> Pantothenate. ATP + (R)-Pantoate + beta-Alanine <=> AMP + Diphosphate + Pantothenate (R02473, EC 6.3.2.1). Catalysed by pantoate--beta-alanine ligase: panC (JIR001_16140).

## Reaction sequence 9
Step 1: 3-Methyl-2-oxobutanoic acid + Acetyl-CoA <=> alpha-Isopropylmalate. alpha-Isopropylmalate + CoA <=> Acetyl-CoA + 3-Methyl-2-oxobutanoic acid + H2O (R01213, EC 2.3.3.13). Catalysed by 2-isopropylmalate synthase: leuA (JIR001_09050).
Step 2: alpha-Isopropylmalate <=> (2R,3S)-3-Isopropylmalate. alpha-Isopropylmalate <=> 2-Isopropylmaleate + H2O (R03968, EC 4.2.1.33). Catalysed by 3-isopropylmalate/(R)-2-methylmalate dehydratase large subunit: leuC (JIR001_25500); 3-isopropylmalate/(R)-2-methylmalate dehydratase small subunit: leuD (JIR001_25510). Then: (2R,3S)-3-Isopropylmalate <=> 2-Isopropylmaleate + H2O (R04001, EC 4.2.1.33). Catalysed by 3-isopropylmalate/(R)-2-methylmalate dehydratase large subunit: leuC; 3-isopropylmalate/(R)-2-methylmalate dehydratase small subunit: leuD.
Step 3: (2R,3S)-3-Isopropylmalate => 4-Methyl-2-oxopentanoate. (2R,3S)-3-Isopropylmalate + NAD+ <=> (2S)-2-Isopropyl-3-oxosuccinate + NADH + H+ (R04426, EC 1.1.1.85). Catalysed by 3-isopropylmalate dehydrogenase: leuB (JIR001_09060). Then: 4-Methyl-2-oxopentanoate + CO2 <=> (2S)-2-Isopropyl-3-oxosuccinate (R01652). Non-enzymatic.

## Reaction sequence 10
Step 1: D-Glucose 1-phosphate <=> dTDP-glucose. dTTP + D-Glucose 1-phosphate <=> Diphosphate + dTDP-glucose (R02328, EC 2.7.7.24). Catalysed by glucose-1-phosphate thymidylyltransferase: JIR001_17230.
Step 2: dTDP-glucose <=> dTDP-4-oxo-6-deoxy-D-glucose. dTDP-glucose <=> dTDP-4-oxo-6-deoxy-D-glucose + H2O (R06513, EC 4.2.1.46). Catalysed by dTDP-glucose 4,6-dehydratase: JIR001_17220.
Step 3: dTDP-4-oxo-6-deoxy-D-glucose <=> dTDP-4-dehydro-beta-L-rhamnose (R06514, EC 5.1.3.13). Catalysed by dTDP-4-dehydrorhamnose 3,5-epimerase: JIR001_17200.
Step 4: dTDP-4-dehydro-beta-L-rhamnose <=> dTDP-L-rhamnose. dTDP-L-rhamnose + NADP+ <=> dTDP-4-dehydro-beta-L-rhamnose + NADPH + H+ (R02777, EC 1.1.1.133). Catalysed by dTDP-4-dehydrorhamnose reductase: JIR001_17210.

## Reaction sequence 11
Step 1: Dimethylallyl diphosphate + Isopentenyl diphosphate <=> Geranyl diphosphate. Dimethylallyl diphosphate + Isopentenyl diphosphate <=> Diphosphate + Geranyl diphosphate (R01658, EC 2.5.1.1). Catalysed by geranylgeranyl diphosphate synthase, type II: JIR001_13800.
Step 2: Geranyl diphosphate + Isopentenyl diphosphate <=> trans,trans-Farnesyl diphosphate. Geranyl diphosphate + Isopentenyl diphosphate <=> Diphosphate + trans,trans-Farnesyl diphosphate (R02003, EC 2.5.1.10). Catalysed by geranylgeranyl diphosphate synthase, type II: JIR001_13800.
Step 3: trans,trans-Farnesyl diphosphate + Isopentenyl diphosphate <=> Geranylgeranyl diphosphate. trans,trans-Farnesyl diphosphate + Isopentenyl diphosphate <=> Diphosphate + Geranylgeranyl diphosphate (R02061, EC 2.5.1.29). Catalysed by geranylgeranyl diphosphate synthase, type II: JIR001_13800.

## Reaction sequence 12
Step 1: L-Serine <=> O-Acetyl-L-serine. L-Serine + Acetyl-CoA <=> O-Acetyl-L-serine + CoA (R00586, EC 2.3.1.30). Catalysed by serine O-acetyltransferase: cysE (JIR001_01520).
Step 2: O-Acetyl-L-serine + Hydrogen sulfide <=> L-Cysteine. O-Acetyl-L-serine + Hydrogen sulfide <=> L-Cysteine + Acetate (R00897, EC 2.5.1.47). Catalysed by cysteine synthase: cysK (JIR001_00890), JIR001_20580.

## Reaction sequence 13 (genes listed for only part of it)
Step 1: 5-Phospho-alpha-D-ribose 1-diphosphate <=> 1-(5-Phospho-D-ribosyl)-ATP. 1-(5-Phospho-D-ribosyl)-ATP + Diphosphate <=> ATP + 5-Phospho-alpha-D-ribose 1-diphosphate (R01071, EC 2.4.2.17). Catalysed by ATP phosphoribosyltransferase: hisG (JIR001_29150); ATP phosphoribosyltransferase regulatory subunit: hisZ (JIR001_29160).
Step 2: 1-(5-Phospho-D-ribosyl)-ATP <=> Phosphoribosyl-AMP. 1-(5-Phospho-D-ribosyl)-ATP + H2O <=> Phosphoribosyl-AMP + Diphosphate (R04035, EC 3.6.1.31). Catalysed by phosphoribosyl-AMP cyclohydrolase / phosphoribosyl-ATP pyrophosphohydrolase: hisI (JIR001_29090).
Step 3: Phosphoribosyl-AMP <=> 5-(5-Phospho-D-ribosylaminoformimino)-1-(5-phosphoribosyl)-imidazole-4-carboxamide. Phosphoribosyl-AMP + H2O <=> 5-(5-Phospho-D-ribosylaminoformimino)-1-(5-phosphoribosyl)-imidazole-4-carboxamide (R04037, EC 3.5.4.19). Catalysed by phosphoribosyl-AMP cyclohydrolase / phosphoribosyl-ATP pyrophosphohydrolase: hisI.
Step 4: 5-(5-Phospho-D-ribosylaminoformimino)-1-(5-phosphoribosyl)-imidazole-4-carboxamide <=> N-(5'-Phospho-D-1'-ribulosylformimino)-5-amino-1-(5''-phospho-D-ribosyl)-4-imidazolecarboxamide (R04640, EC 5.3.1.16). Catalysed by phosphoribosylformimino-5-aminoimidazole carboxamide ribotide isomerase: hisA (JIR001_29110).
Step 5: N-(5'-Phospho-D-1'-ribulosylformimino)-5-amino-1-(5''-phospho-D-ribosyl)-4-imidazolecarboxamide <=> D-erythro-1-(Imidazol-4-yl)glycerol 3-phosphate. N-(5'-Phospho-D-1'-ribulosylformimino)-5-amino-1-(5''-phospho-D-ribosyl)-4-imidazolecarboxamide + L-Glutamine <=> D-erythro-1-(Imidazol-4-yl)glycerol 3-phosphate + 1-(5'-Phosphoribosyl)-5-amino-4-imidazolecarboxamide + L-Glutamate (R04558, EC 4.3.2.10). Catalysed by imidazole glycerol-phosphate synthase subunit HisF: hisF (JIR001_29100); imidazole glycerol-phosphate synthase subunit HisH: hisH (JIR001_29120).
Step 6: D-erythro-1-(Imidazol-4-yl)glycerol 3-phosphate <=> 3-(Imidazol-4-yl)-2-oxopropyl phosphate. D-erythro-1-(Imidazol-4-yl)glycerol 3-phosphate <=> 3-(Imidazol-4-yl)-2-oxopropyl phosphate + H2O (R03457, EC 4.2.1.19). Catalysed by imidazoleglycerol-phosphate dehydratase: hisB (JIR001_29130).
Step 7: 3-(Imidazol-4-yl)-2-oxopropyl phosphate <=> L-Histidinol phosphate. L-Histidinol phosphate + 2-Oxoglutarate <=> 3-(Imidazol-4-yl)-2-oxopropyl phosphate + L-Glutamate (R03243, EC 2.6.1.9). Catalysed by histidinol-phosphate aminotransferase: JIR001_05050, hisC (JIR001_15830).
Step 8: L-Histidinol phosphate <=> L-Histidinol. Reaction R03013. No gene is listed for this step.
Step 9: L-Histidinol <=> L-Histidinal. L-Histidinol + NAD+ <=> L-Histidinal + NADH + H+ (R03012, EC 1.1.1.23). Catalysed by histidinol dehydrogenase: hisD (JIR001_29140).
Step 10: L-Histidinal <=> L-Histidine. L-Histidinal + H2O + NAD+ <=> L-Histidine + NADH + H+ (R01163, EC 1.1.1.23). Catalysed by histidinol dehydrogenase: hisD.

## Reaction sequence 14 (genes listed for only part of it)
Step 1: GTP <=> 2,5-Diamino-6-(5-phospho-D-ribosylamino)pyrimidin-4(3H)-one. GTP + 4 H2O <=> Formate + 2,5-Diamino-6-(5-phospho-D-ribosylamino)pyrimidin-4(3H)-one + 2 Orthophosphate (R00425, EC 3.5.4.25). Catalysed by 3,4-dihydroxy 2-butanone 4-phosphate synthase / GTP cyclohydrolase II: ribBA (JIR001_14790).
Step 2: 2,5-Diamino-6-(5-phospho-D-ribosylamino)pyrimidin-4(3H)-one <=> 5-Amino-6-(5'-phosphoribosylamino)uracil. 2,5-Diamino-6-(5-phospho-D-ribosylamino)pyrimidin-4(3H)-one + H2O <=> 5-Amino-6-(5'-phosphoribosylamino)uracil + Ammonia (R03459, EC 3.5.4.26). Catalysed by diaminohydroxyphosphoribosylaminopyrimidine deaminase / 5-amino-6-(5-phosphoribosylamino)uracil reductase: ribD (JIR001_14770).
Step 3: 5-Amino-6-(5'-phosphoribosylamino)uracil <=> 5-Amino-6-(5'-phospho-D-ribitylamino)uracil. 5-Amino-6-(5'-phospho-D-ribitylamino)uracil + NADP+ <=> 5-Amino-6-(5'-phosphoribosylamino)uracil + NADPH + H+ (R03458, EC 1.1.1.193). Catalysed by diaminohydroxyphosphoribosylaminopyrimidine deaminase / 5-amino-6-(5-phosphoribosylamino)uracil reductase: ribD.
Step 4: 5-Amino-6-(5'-phospho-D-ribitylamino)uracil <=> 5-Amino-6-(1-D-ribitylamino)uracil. Reaction R07280. No gene is listed for this step.
Step 5: New starting compound: D-Ribulose 5-phosphate <=> L-3,4-Dihydroxybutan-2-one 4-phosphate. D-Ribulose 5-phosphate <=> L-3,4-Dihydroxybutan-2-one 4-phosphate + Formate (R07281, EC 4.1.99.12). Catalysed by 3,4-dihydroxy 2-butanone 4-phosphate synthase / GTP cyclohydrolase II: ribBA.
Step 6: 5-Amino-6-(1-D-ribitylamino)uracil + L-3,4-Dihydroxybutan-2-one 4-phosphate <=> 6,7-Dimethyl-8-(D-ribityl)lumazine. 5-Amino-6-(1-D-ribitylamino)uracil + L-3,4-Dihydroxybutan-2-one 4-phosphate <=> 6,7-Dimethyl-8-(D-ribityl)lumazine + 2 H2O + Orthophosphate (R04457, EC 2.5.1.78). Catalysed by 6,7-dimethyl-8-ribityllumazine synthase: ribH (JIR001_14800).
Step 7: 6,7-Dimethyl-8-(D-ribityl)lumazine <=> Riboflavin. 2 6,7-Dimethyl-8-(D-ribityl)lumazine <=> Riboflavin + 5-Amino-6-(1-D-ribitylamino)uracil (R00066, EC 2.5.1.9). Catalysed by riboflavin synthase: JIR001_14780.
Step 8: Riboflavin <=> FMN. ATP + Riboflavin <=> ADP + FMN (R00549, EC 2.7.1.26). Catalysed by riboflavin kinase / FMN adenylyltransferase: ribC (JIR001_18340).
Step 9: FMN <=> FAD. ATP + FMN <=> Diphosphate + FAD (R00161, EC 2.7.7.2). Catalysed by riboflavin kinase / FMN adenylyltransferase: ribC.

## Reaction sequence 15 (genes listed for only part of it)
Step 1: L-Aspartate <=> 4-Phospho-L-aspartate. Reaction R00480 (JIR001_09490, dapG), as in step 1 of reaction sequence 7.
Step 2: 4-Phospho-L-aspartate <=> L-Aspartate 4-semialdehyde. Reaction R02291 (asd), as in step 2 of reaction sequence 7.
Step 3: L-Aspartate 4-semialdehyde <=> (2S,4S)-4-Hydroxy-2,3,4,5-tetrahydrodipicolinate. L-Aspartate 4-semialdehyde + Pyruvate <=> (2S,4S)-4-Hydroxy-2,3,4,5-tetrahydrodipicolinate + H2O (R10147, EC 4.3.3.7). Catalysed by 4-hydroxy-tetrahydrodipicolinate synthase: dapA (JIR001_18220).
Step 4: (2S,4S)-4-Hydroxy-2,3,4,5-tetrahydrodipicolinate <=> 2,3,4,5-Tetrahydrodipicolinate. 2,3,4,5-Tetrahydrodipicolinate + NAD+ + H2O <=> (2S,4S)-4-Hydroxy-2,3,4,5-tetrahydrodipicolinate + NADH + H+ (R04198, EC 1.17.1.8). Catalysed by 4-hydroxy-tetrahydrodipicolinate reductase: dapB_1 (JIR001_16060). Alternatively: 2,3,4,5-Tetrahydrodipicolinate + NADP+ + H2O <=> (2S,4S)-4-Hydroxy-2,3,4,5-tetrahydrodipicolinate + NADPH + H+ (R04199, EC 1.17.1.8). Catalysed by 4-hydroxy-tetrahydrodipicolinate reductase: dapB_1.
Step 5: 2,3,4,5-Tetrahydrodipicolinate <=> LL-2,6-Diaminoheptanedioate. Reaction R07613. No gene is listed for this step.
Step 6: LL-2,6-Diaminoheptanedioate <=> meso-2,6-Diaminoheptanedioate (R02735, EC 5.1.1.7). Catalysed by diaminopimelate epimerase: JIR001_19910.

This pathway is Biosynthesis of secondary metabolites - Polycladomyces abyssicola.
KEGG pathway pabs01110
Class: Pathway map
